Lactobacillus ruminis DSM 20403 = NBRC 102161 (Tjmoutinho/Lactobacillus): Pantothenate and CoA biosynthesis
Organism: Ligilactobacillus ruminis DSM 20403 = NBRC 102161
10 reactions and 5 genes.
The model file names no subsystems; reactions are grouped by the subsystem or pathway that their identifiers have in BiGG, VMH, KEGG or MetaCyc, so a group may be only a fragment of its pathway.

reaction | equation | compartment | EC | gene rule | PMID
rxn12510_c: ATP:pantothenate 4'-phosphotransferase | ATP + PAN ⇌ ADP + H+ + 4-phosphopantothenate | cytosol | 2.7.1.33 | 1423798_._5_._peg_._2189 or 1423798_._5_._peg_._2189 | -
rxn09177_c: (R)-4'-Phosphopantothenate:L-cysteine ligase | CTP + L-Cysteine + 4-phosphopantothenate → PPi + CMP + 2 H+ + (R)-4'-Phosphopantothenoyl-L-cysteine | cytosol | 6.3.2.5 | 1423798_._5_._peg_._898 | -
rxn03047_c: ATP:pantothenate 4'-phosphotransferase | ATP + N-Pantothenoylcysteine ⇌ ADP + H+ + (R)-4'-Phosphopantothenoyl-L-cysteine | cytosol | 2.7.1.33 | 1423798_._5_._peg_._2189 | -
rxn02341_c: N-[(R)-4'-Phosphopantothenoyl]-L-cysteine carboxy-lyase | H+ + (R)-4'-Phosphopantothenoyl-L-cysteine → CO2 + Phosphopantetheine | cytosol | 4.1.1.36 | 1423798_._5_._peg_._898 and 1423798_._5_._peg_._898 | -
rxn02175_c: ATP:pantetheine-4'-phosphate adenylyltransferase | ATP + Phosphopantetheine ⇌ PPi + Dephospho-CoA | cytosol | 2.7.7.3 | 1423798_._5_._peg_._1818 | -
rxn00100_c: ATP:dephospho-CoA 3'-phosphotransferase | ATP + Dephospho-CoA → ADP + CoA + H+ | cytosol | 2.7.1.24 | 1423798_._5_._peg_._1062 | -
rxn02128_c: ATP:pantothenate 4'-phosphotransferase | ATP + Pantetheine ⇌ ADP + H+ + Phosphopantetheine | cytosol | 2.7.1.33, 2.7.1.34 | 1423798_._5_._peg_._2189 | -
rxn12512_c: (R)-4'-Phosphopantothenate:L-cysteine ligase | ATP + L-Cysteine + 4-phosphopantothenate → PPi + AMP + 2 H+ + (R)-4'-Phosphopantothenoyl-L-cysteine | cytosol | 6.3.2.5, 6.3.2.51 | 1423798_._5_._peg_._898 | -
rxn00912_c: 5,10-Methylenetetrahydrofolate:3-methyl-2-oxobutanoate hydroxymethyltransferase | H2O + 3-Methyl-2-oxobutanoate + 5-10-Methylenetetrahydrofolate ⇌ Tetrahydrofolate + 2-Dehydropantoate | cytosol | 2.1.2.11 | 1423798_._5_._peg_._1016 | -
rxn06023_c: CoA:apo-[acyl-carrier-protein] pantetheinephosphotransferase | CoA + apo-ACP → Adenosine 3-5-bisphosphate + ACP | cytosol | 2.7.8.-, 2.7.8.7 | - | -

Genes: 1423798_._5_._peg_._898, 1423798_._5_._peg_._1062, 1423798_._5_._peg_._1818, 1423798_._5_._peg_._2189, 1423798_._5_._peg_._1016